One subsystem of GCA_013304445.1 (dienerlab/2026_strain_course), a genome-scale metabolic model of an organism or community that the file does not name: 3 reactions and 1 gene.

1. ATP:butanoate 1-phosphotransferase, EC 2.7.2.7, 2.7.2.1, 2.7.2.15, 2.7.2.14
   ATP + Butyrate <-> ADP + Butanoylphosphate  (cytosol)
   Genes: JAAITA010000012_1_72

2. ATP:branched-chain-fatty-acid 1-phosphotransferase, EC 2.7.2.7, 2.7.2.1, 2.7.2.15, 2.7.2.14
   H+ + ATP + Isobutyrate <-> ADP + 2-Methylpropionyl phosphate  (cytosol)
   Genes: JAAITA010000012_1_72

3. pyruvate ferredoxin oxidoreductase, EC 1.2.7.1
   H+ + CO2 + Acetyl-CoA + 2 Reducedferredoxin <-> Pyruvate + CoA + 2 Oxidizedferredoxin  (cytosol)

Subsystem: pyruvate fermentation to butanoate